# Lysine degradation - Enterobacter hormaechei subsp. hoffmannii ECNIH3
KEGG pathway ecla00310
Organism: Enterobacter hormaechei subsp. hoffmannii ECNIH3 (Prokaryotes > Bacteria > Enterobacteria > Enterobacter)
The steps and any description are KEGG's general ones. This genome's genes are matched to them by orthology.
Class: Metabolism > Amino acid metabolism

Lysine degradation, bacteria, L-lysine => succinate (module M00956, partly present)
(1) L-Lysine => Cadaverine. L-Lysine <=> Cadaverine + CO2 (R00462, EC 4.1.1.18). Catalysed by lysine decarboxylase: ECNIH3_04135.
(2) Cadaverine => 5-Aminopentanal. Cadaverine + 2-Oxoglutarate <=> 5-Aminopentanal + L-Glutamate (R12214, EC 2.6.1.82). Catalysed by putrescine aminotransferase: ECNIH3_18875.
(3) 5-Aminopentanal => 5-Aminopentanoate. 5-Aminopentanal + NAD+ + H2O <=> 5-Aminopentanoate + NADH + H+ (R12215, EC 1.2.1.19). Catalysed by aminobutyraldehyde dehydrogenase: ECNIH3_11275.
(4) 5-Aminopentanoate <=> 5-Oxopentanoate. Reaction R02274. No gene is listed for this step.
(5) 5-Oxopentanoate <=> Glutarate. 5-Oxopentanoate + NAD+ + H2O <=> Glutarate + NADH + H+ (R02401, EC 1.2.1.20). Catalysed by succinate-semialdehyde dehydrogenase / glutarate-semialdehyde dehydrogenase: ECNIH3_02980, gabD (ECNIH3_19725).
(6) Glutarate + 2-Oxoglutarate => (S)-2-Hydroxyglutarate + Succinate. Reaction R12216. No gene is listed for this step.
(7) (S)-2-Hydroxyglutarate => 2-Oxoglutarate. Reaction R12217. No gene is listed for this step.

Further reactions
* Crotonoyl-CoA => (S)-3-Hydroxybutanoyl-CoA. (S)-3-Hydroxybutanoyl-CoA <=> Crotonoyl-CoA + H2O (R03026, EC 4.2.1.17). Catalysed by enoyl-CoA hydratase: ECNIH3_10090; 3-hydroxyacyl-CoA dehydrogenase / enoyl-CoA hydratase / 3-hydroxybutyryl-CoA epimerase: fadJ (ECNIH3_15300); 3-hydroxyacyl-CoA dehydrogenase / enoyl-CoA hydratase / 3-hydroxybutyryl-CoA epimerase / enoyl-CoA isomerase: fadB (ECNIH3_21110).
* (S)-3-Hydroxybutanoyl-CoA <=> Acetoacetyl-CoA. (S)-3-Hydroxybutanoyl-CoA + NAD+ <=> Acetoacetyl-CoA + NADH + H+ (R01975, EC 1.1.1.35). Catalysed by 3-hydroxyacyl-CoA dehydrogenase / enoyl-CoA hydratase / 3-hydroxybutyryl-CoA epimerase: fadJ; 3-hydroxyacyl-CoA dehydrogenase / enoyl-CoA hydratase / 3-hydroxybutyryl-CoA epimerase / enoyl-CoA isomerase: fadB.
* Acetoacetyl-CoA => Acetyl-CoA. 2 Acetyl-CoA <=> CoA + Acetoacetyl-CoA (R00238, EC 2.3.1.9). Catalysed by acetyl-CoA C-acetyltransferase: ECNIH3_17470.
* L-Lysine <=> D-Lysine (R00460, EC 5.1.1.10). Catalysed by amino-acid racemase: ECNIH3_17405.
* 2-Oxoadipate => (R)-2-Hydroxyglutarate. 2-Oxoadipate + Oxygen <=> (R)-2-Hydroxyglutarate + CO2 (R13011, EC 1.13.11.93). Catalysed by 2-oxoadipate dioxygenase/decarboxylase: ECNIH3_10365.
* (R)-2-Hydroxyglutarate <=> 2-Oxoglutarate (R13036, EC 1.1.-.-). Catalysed by (R)-2-hydroxyglutarate dehydrogenase: ECNIH3_08985.
* [Dihydrolipoyllysine-residue succinyltransferase] S-glutaryldihydrolipoyllysine => Glutaryl-CoA. Glutaryl-CoA + Enzyme N6-(dihydrolipoyl)lysine <=> CoA + [Dihydrolipoyllysine-residue succinyltransferase] S-glutaryldihydrolipoyllysine (R02571, EC 2.3.1.61). Catalysed by 2-oxoglutarate dehydrogenase E2 component (dihydrolipoamide succinyltransferase): ECNIH3_06405.
* Enzyme N6-(dihydrolipoyl)lysine => Enzyme N6-(lipoyl)lysine. Enzyme N6-(dihydrolipoyl)lysine + NAD+ <=> Enzyme N6-(lipoyl)lysine + NADH + H+ (R07618, EC 1.8.1.4). Catalysed by dihydrolipoyl dehydrogenase: ECNIH3_03795.
